One subsystem of P1_A9 (Mvgnu/glyclact), a genome-scale metabolic model of an organism or community that the file does not name: 176 reactions and 204 genes (part 1 of 2).
The model file names no subsystems; reactions are grouped by the subsystem or pathway that their identifiers have in BiGG, VMH, KEGG or MetaCyc, so a group may be only a fragment of its pathway.

1. 2  hydroxymethyl phenol transport inout via proton symport
   2 Hydroxymethyl phenol [extracellular space] + H+ [extracellular space] <-> 2 Hydroxymethyl phenol [cytosol] + H+ [cytosol]
   MetaNetX MNXR94804

2. 2 Phosphoglycolate transport inout via proton symport
   2-Phosphoglycolate [extracellular space] + H+ [extracellular space] <-> 2-Phosphoglycolate [cytosol] + H+ [cytosol]
   MetaNetX MNXR94822

3. 3  AMP transport inout via proton symport
   3 AMP [extracellular space] + H+ [extracellular space] -> 3 AMP [cytosol] + H+ [cytosol]
   MetaNetX MNXR94856

4. 3  CMP transport in via proton symport
   3 CMP [extracellular space] + H+ [extracellular space] -> 3 CMP [cytosol] + H+ [cytosol]
   MetaNetX MNXR94860

5. 3  UMP transport in via proton symport
   3 UMP [extracellular space] + H+ [extracellular space] -> 3 UMP [cytosol] + H+ [cytosol]
   MetaNetX MNXR94982

6. N-Acetyl-D-glucosamine transport via PEP:Pyr PTS
   N-Acetyl-D-glucosamine [extracellular space] + Phosphoenolpyruvate [cytosol] -> N-Acetyl-D-glucosamine 6-phosphate [cytosol] + Pyruvate [cytosol]
   Genes: OCCDPDAO_02027 or (OCCDPDAO_00818 and OCCDPDAO_00819 and OCCDPDAO_04914)
   MetaNetX MNXR95253

7. N acetyl D mannosamine proton symport
   N-Acetyl-D-mannosamine [extracellular space] + H+ [extracellular space] -> N-Acetyl-D-mannosamine [cytosol] + H+ [cytosol]
   MetaNetX MNXR95276

8. Adenosine transport in via proton symport
   Adenosine [extracellular space] + H+ [extracellular space] -> Adenosine [cytosol] + H+ [cytosol]
   Rhea 29987, 29988; MetaNetX MNXR95461

9. Dipeptide transport via ABC system ala-gln
   Ala-Gln [extracellular space] + ATP [cytosol] + H2O [cytosol] -> ADP [cytosol] + Ala-Gln [cytosol] + H+ [cytosol] + Phosphate [cytosol]
   Genes: OCCDPDAO_05853

10. Dipeptide transport via ABC system ala-gly
   L-alanylglycine [extracellular space] + ATP [cytosol] + H2O [cytosol] -> ADP [cytosol] + L-alanylglycine [cytosol] + H+ [cytosol] + Phosphate [cytosol]
   Genes: OCCDPDAO_05853

11. Dipeptide transport via ABC system ala-his
   Ala-His [extracellular space] + ATP [cytosol] + H2O [cytosol] -> ADP [cytosol] + Ala-His [cytosol] + H+ [cytosol] + Phosphate [cytosol]
   Genes: OCCDPDAO_05853

12. Dipeptide transport via ABC system ala-leu
   Ala-Leu [extracellular space] + ATP [cytosol] + H2O [cytosol] -> ADP [cytosol] + Ala-Leu [cytosol] + H+ [cytosol] + Phosphate [cytosol]
   Genes: OCCDPDAO_05853

13. Dipeptide transport via ABC system ala-thr
   Ala-L-Thr-L [extracellular space] + ATP [cytosol] + H2O [cytosol] -> ADP [cytosol] + Ala-L-Thr-L [cytosol] + H+ [cytosol] + Phosphate [cytosol]
   Genes: OCCDPDAO_05853

14. L-alanine transport via ABC system
   L-Alanine [extracellular space] + ATP [cytosol] + H2O [cytosol] -> ADP [cytosol] + L-Alanine [cytosol] + H+ [cytosol] + Phosphate [cytosol]
   Genes: OCCDPDAO_00004 or OCCDPDAO_04440 or OCCDPDAO_04442 or (OCCDPDAO_03244 and OCCDPDAO_03245 and OCCDPDAO_03246)
   MetaNetX MNXR95703

15. Arbutin transport via PEPPyr PTS
   Arbutin [extracellular space] + Phosphoenolpyruvate [cytosol] -> Arbutin 6-phosphate [cytosol] + Pyruvate [cytosol]
   Genes: OCCDPDAO_00818 and OCCDPDAO_00819
   Rhea 34943, 34944; MetaNetX MNXR95932

16. L-aspartate transport via ABC system, EC 3.6.3.21
   L-Aspartate [extracellular space] + ATP [cytosol] + H2O [cytosol] -> ADP [cytosol] + L-Aspartate [cytosol] + H+ [cytosol] + Phosphate [cytosol]
   Genes: OCCDPDAO_00004 or OCCDPDAO_04440 or OCCDPDAO_04442 or (OCCDPDAO_04440 and OCCDPDAO_04442)
   Rhea 29039, 29040; MetaNetX MNXR96103

17. L aspartate reversible transport via proton symport
   L-Aspartate [extracellular space] + H+ [extracellular space] -> L-Aspartate [cytosol] + H+ [cytosol]
   Genes: OCCDPDAO_00133 or OCCDPDAO_00450
   MetaNetX MNXR96106

18. Beta Alanine transport in via proton symport
   Beta-Alanine [extracellular space] + H+ [extracellular space] -> Beta-Alanine [cytosol] + H+ [cytosol]
   Genes: OCCDPDAO_03660
   Rhea 29459, 29460; MetaNetX MNXR96212

19. Biotin ABC transporter
   ATP [cytosol] + Biotin [extracellular space] + H2O [cytosol] -> ADP [cytosol] + Biotin [cytosol] + H+ [cytosol] + Phosphate [cytosol]
   Genes: OCCDPDAO_01428 and OCCDPDAO_05214 and OCCDPDAO_05215 and OCCDPDAO_05216

20. Cadmium transport out via ABC system, EC 3.6.3.3, 3.6.3.46
   ATP [cytosol] + Cadmium [cytosol] + H2O [cytosol] -> ADP [cytosol] + Cadmium [extracellular space] + H+ [cytosol] + Phosphate [cytosol]
   Genes: OCCDPDAO_03012 or OCCDPDAO_04885
   Rhea 12132, 12133; MetaNetX MNXR96495

21. Cadminum transport out via antiport
   Cadmium [cytosol] + H+ [extracellular space] + Potassium [extracellular space] -> Cadmium [extracellular space] + H+ [cytosol] + Potassium [cytosol]
   Genes: OCCDPDAO_00171
   MetaNetX MNXR96498

22. Potassium transport via uniport (facilitated diffusion)
   Potassium [extracellular space] <-> Potassium [cytosol]
   Genes: OCCDPDAO_04359
   Rhea 29463, 29464; MetaNetX MNXR100950

23. Choline sulfate transport in via ABC system
   ATP [cytosol] + Choline sulfate [extracellular space] + H2O [cytosol] -> ADP [cytosol] + Choline sulfate [cytosol] + H+ [cytosol] + Phosphate [cytosol]
   Genes: OCCDPDAO_02296 or OCCDPDAO_03283
   MetaNetX MNXR96706

24. L-carnitine transport via ABC system
   ATP [cytosol] + L-Carnitine [extracellular space] + H2O [cytosol] -> ADP [cytosol] + L-Carnitine [cytosol] + H+ [cytosol] + Phosphate [cytosol]
   Genes: OCCDPDAO_02296 or OCCDPDAO_03283
   Rhea 38719, 38720; MetaNetX MNXR96905

25. Chromate transport out via proton antiport
   Chromate [cytosol] + H+ [extracellular space] -> Chromate [extracellular space] + H+ [cytosol]
   MetaNetX MNXR96913

26. Crotonobetaine transport in via ABC system
   ATP [cytosol] + Crotonobetaine [extracellular space] + H2O [cytosol] -> ADP [cytosol] + Crotonobetaine [cytosol] + H+ [cytosol] + Phosphate [cytosol]
   Genes: OCCDPDAO_02296
   MetaNetX MNXR96938

27. L-cysteine transport via ABC system, EC 3.6.3.21
   ATP [cytosol] + L-Cysteine [extracellular space] + H2O [cytosol] -> ADP [cytosol] + L-Cysteine [cytosol] + H+ [cytosol] + Phosphate [cytosol]
   Genes: OCCDPDAO_00004 or OCCDPDAO_04440 or OCCDPDAO_04442 or (OCCDPDAO_00004 and OCCDPDAO_04207 and OCCDPDAO_04440)
   Rhea 29783, 29784; MetaNetX MNXR97025

28. Cytidine transport in via proton symport
   Cytidine [extracellular space] + H+ [extracellular space] -> Cytidine [cytosol] + H+ [cytosol]
   Genes: OCCDPDAO_00021 or OCCDPDAO_01942 or OCCDPDAO_02860 or OCCDPDAO_04404
   Rhea 29983, 29984; MetaNetX MNXR97044

29. Major Facilitator(MFS) TCDB:2.A.1.14.6
   Chloride [extracellular space] <-> Chloride [cytosol]
   Genes: OCCDPDAO_03882
   Rhea 29823, 29824; MetaNetX MNXR96797

30. Copper export via ATPase, EC 3.6.3.4
   ATP [cytosol] + Copper [cytosol] + H2O [cytosol] -> ADP [cytosol] + Copper [extracellular space] + H+ [cytosol] + Phosphate [cytosol]
   Genes: OCCDPDAO_03265 or OCCDPDAO_03666
   Rhea 10376, 10377; MetaNetX MNXR96950

31. D-alanine transport via proton symport
   D-Alanine [extracellular space] + H+ [extracellular space] -> D-Alanine [cytosol] + H+ [cytosol]
   Genes: OCCDPDAO_01237 or OCCDPDAO_02088 or OCCDPDAO_02967
   Rhea 28903, 28904; MetaNetX MNXR97135

32. Dodecanoate transport via proton symport
   Dodecanoate (n-C12:0) [periplasm] + H+ [periplasm] -> Dodecanoate (n-C12:0) [cytosol] + H+ [cytosol]
   MetaNetX MNXR97210

33. Dextrin transport in via proton symport
   Dextrin [extracellular space] + H+ [extracellular space] -> Dextrin [cytosol] + H+ [cytosol]
   MetaNetX MNXR97260

34. Dipeptide transport via ABC system  ala asp
   Ala L asp L [extracellular space] + ATP [cytosol] + H2O [cytosol] -> ADP [cytosol] + Ala L asp L [cytosol] + H+ [cytosol] + Phosphate [cytosol]
   Genes: OCCDPDAO_05853 or (OCCDPDAO_05154 and OCCDPDAO_05155 and OCCDPDAO_05158 and OCCDPDAO_05709)
   Rhea 37263, 37264; MetaNetX MNXR97467

35. Dipeptide transport via ABC system  gly glu
   ATP [cytosol] + Gly glu L [extracellular space] + H2O [cytosol] -> ADP [cytosol] + Gly glu L [cytosol] + H+ [cytosol] + Phosphate [cytosol]
   Genes: OCCDPDAO_05853 or (OCCDPDAO_05154 and OCCDPDAO_05155 and OCCDPDAO_05158 and OCCDPDAO_05709)
   MetaNetX MNXR97468

36. Dipeptide transport via ABC system  met ala
   ATP [cytosol] + H2O [cytosol] + Met L ala L C8H16N2O3S [extracellular space] -> ADP [cytosol] + H+ [cytosol] + Met L ala L C8H16N2O3S [cytosol] + Phosphate [cytosol]
   Genes: OCCDPDAO_05853 or (OCCDPDAO_05154 and OCCDPDAO_05155 and OCCDPDAO_05158 and OCCDPDAO_05709)
   MetaNetX MNXR97470

37. Dipeptide transport via ABC system  gly asp
   ATP [cytosol] + Gly asp L [extracellular space] + H2O [cytosol] -> ADP [cytosol] + Gly asp L [cytosol] + H+ [cytosol] + Phosphate [cytosol]
   Genes: OCCDPDAO_05853 or (OCCDPDAO_05154 and OCCDPDAO_05155 and OCCDPDAO_05158 and OCCDPDAO_05709)
   MetaNetX MNXR142734

38. Dipeptide transport via ABC system  gly pro L
   ATP [cytosol] + Gly pro L C7H12N2O3 [extracellular space] + H2O [cytosol] -> ADP [cytosol] + Gly pro L C7H12N2O3 [cytosol] + H+ [cytosol] + Phosphate [cytosol]
   Genes: OCCDPDAO_05853 or (OCCDPDAO_05154 and OCCDPDAO_05155 and OCCDPDAO_05158 and OCCDPDAO_05709)
   MetaNetX MNXR97472

39. Dipeptide transport via ABC system  cgly
   ATP [cytosol] + Cys Gly [extracellular space] + H2O [cytosol] -> ADP [cytosol] + Cys Gly [cytosol] + H+ [cytosol] + Phosphate [cytosol]
   Genes: OCCDPDAO_05853 or (OCCDPDAO_05154 and OCCDPDAO_05155 and OCCDPDAO_05158 and OCCDPDAO_05709)
   MetaNetX MNXR96656

40. Dipeptide transport via ABC system  ala glu
   Ala L glu L [extracellular space] + ATP [cytosol] + H2O [cytosol] -> ADP [cytosol] + Ala L glu L [cytosol] + H+ [cytosol] + Phosphate [cytosol]
   Genes: OCCDPDAO_05853 or (OCCDPDAO_05154 and OCCDPDAO_05155 and OCCDPDAO_05158 and OCCDPDAO_05709)
   MetaNetX MNXR97474

41. Dipeptide transport via ABC system  gly asn
   ATP [cytosol] + Gly asn L [extracellular space] + H2O [cytosol] -> ADP [cytosol] + Gly asn L [cytosol] + H+ [cytosol] + Phosphate [cytosol]
   Genes: OCCDPDAO_05853 or (OCCDPDAO_05154 and OCCDPDAO_05155 and OCCDPDAO_05158 and OCCDPDAO_05709)
   MetaNetX MNXR97479

42. D-serine transport via proton symport
   H+ [extracellular space] + D-Serine [extracellular space] -> H+ [cytosol] + D-Serine [cytosol]
   Genes: OCCDPDAO_01237
   MetaNetX MNXR97798

43. Iron (II) transport via ABC system
   ATP [cytosol] + Fe2+ [extracellular space] + H2O [cytosol] -> ADP [cytosol] + Fe2+ [cytosol] + H+ [cytosol] + Phosphate [cytosol]
   Genes: OCCDPDAO_02056 or OCCDPDAO_02057 or OCCDPDAO_02058 or OCCDPDAO_02059 or OCCDPDAO_02890 or OCCDPDAO_03671 or OCCDPDAO_04515 or OCCDPDAO_04516 or OCCDPDAO_04793 or (OCCDPDAO_01140 and OCCDPDAO_03671) or (OCCDPDAO_03672 and OCCDPDAO_03673 and OCCDPDAO_03674)
   MetaNetX MNXR99504

44. Iron (III) transport via ABC system, EC 3.6.3.30
   ATP [cytosol] + Iron (Fe3+) [extracellular space] + H2O [cytosol] -> ADP [cytosol] + Iron (Fe3+) [cytosol] + H+ [cytosol] + Phosphate [cytosol]
   Genes: OCCDPDAO_00566 or OCCDPDAO_04461 or OCCDPDAO_05612
   Rhea 12332, 12333; MetaNetX MNXR99525

45. Iron  III  dicitrate transport via ABC system
   ATP [cytosol] + 2 Citrate [extracellular space] + Iron (Fe3+) [extracellular space] + H2O [cytosol] -> ADP [cytosol] + 2 Citrate [cytosol] + Iron (Fe3+) [cytosol] + H+ [cytosol] + Phosphate [cytosol]
   Genes: OCCDPDAO_02992 and OCCDPDAO_02993 and OCCDPDAO_02994
   MetaNetX MNXR99538

46. Formate transport in via proton symport
   Formate [extracellular space] + H+ [extracellular space] -> Formate [cytosol] + H+ [cytosol]
   Genes: OCCDPDAO_01364
   MetaNetX MNXR99621

47. D-fructose transport via PEP:Pyr PTS
   D-Fructose [extracellular space] + Phosphoenolpyruvate [cytosol] -> D-Fructose 1-phosphate [cytosol] + Pyruvate [cytosol]
   Genes: OCCDPDAO_02027 or OCCDPDAO_03653 or (OCCDPDAO_00818 and OCCDPDAO_00819) or (OCCDPDAO_00818 and OCCDPDAO_00819 and OCCDPDAO_03653)
   MetaNetX MNXR99661

48. Fumarate reversible transport via symport
   Fumarate [extracellular space] + H+ [extracellular space] -> Fumarate [cytosol] + H+ [cytosol]
   Genes: OCCDPDAO_01383
   MetaNetX MNXR99713

49. D-galactonate transport via proton symport, reversible
   D-Galactonate [extracellular space] + H+ [extracellular space] -> D-Galactonate [cytosol] + H+ [cytosol]
   Genes: OCCDPDAO_00093
   Rhea 29835, 29836; MetaNetX MNXR99960

50. Galactitol transport via PEP:Pyr PTS
   Galactitol [extracellular space] + Phosphoenolpyruvate [cytosol] -> Galactitol 1-phosphate [cytosol] + Pyruvate [cytosol]
   Genes: OCCDPDAO_02027
   MetaNetX MNXR100018

51. D-galacturonate transport via proton symport, reversible
   D-Galacturonate [extracellular space] + H+ [extracellular space] -> D-Galacturonate [cytosol] + H+ [cytosol]
   Genes: OCCDPDAO_05601
   MetaNetX MNXR100020

52. D-glucosamine transport via PEP:Pyr PTS
   D-Glucosamine [extracellular space] + Phosphoenolpyruvate [cytosol] -> D-Glucosamine 6-phosphate [cytosol] + Pyruvate [cytosol]
   Genes: OCCDPDAO_04638 or (OCCDPDAO_00818 and OCCDPDAO_00819)
   MetaNetX MNXR100034

53. D gluconate transport via proton symport
   D Gluconate [extracellular space] + H+ [extracellular space] -> D Gluconate [cytosol] + H+ [cytosol]
   Rhea 28831, 28832; MetaNetX MNXR100209

54. D-glucuronate transport via proton symport, reversible
   D-Glucuronate [extracellular space] + H+ [extracellular space] -> D-Glucuronate [cytosol] + H+ [cytosol]
   Genes: OCCDPDAO_05601
   Rhea 28955, 28956; MetaNetX MNXR100234

55. D-glucose transport via ABC system, EC 3.6.3.17
   ATP [cytosol] + D-Glucose [extracellular space] + H2O [cytosol] -> ADP [cytosol] + D-Glucose [cytosol] + H+ [cytosol] + Phosphate [cytosol]
   Genes: OCCDPDAO_00110 or (OCCDPDAO_00108 and OCCDPDAO_00109)
   MetaNetX MNXR100236

56. D-glucose transport via PEP:Pyr PTS
   D-Glucose [extracellular space] + Phosphoenolpyruvate [cytosol] -> D-Glucose 6-phosphate [cytosol] + Pyruvate [cytosol]
   Genes: OCCDPDAO_02027 or OCCDPDAO_04445 or OCCDPDAO_04638 or (OCCDPDAO_04445 and OCCDPDAO_05582) or (OCCDPDAO_00818 and OCCDPDAO_00819 and OCCDPDAO_00820)
   MetaNetX MNXR100237

57. L-glutamine transport via ABC system, EC 3.6.3.21
   ATP [cytosol] + L-Glutamine [extracellular space] + H2O [cytosol] -> ADP [cytosol] + L-Glutamine [cytosol] + H+ [cytosol] + Phosphate [cytosol]
   Genes: OCCDPDAO_00004 or OCCDPDAO_04440 or OCCDPDAO_04442 or OCCDPDAO_04708 or (OCCDPDAO_02407 and OCCDPDAO_02408) or (OCCDPDAO_04440 and OCCDPDAO_04442) or (OCCDPDAO_04207 and OCCDPDAO_04208 and OCCDPDAO_04209) or (OCCDPDAO_02963 and OCCDPDAO_02964 and OCCDPDAO_02965 and OCCDPDAO_02966)
   Rhea 29895, 29896; MetaNetX MNXR100258

58. L-glutamate transport via ABC system, EC 3.6.3.21
   ATP [cytosol] + L-Glutamate [extracellular space] + H2O [cytosol] -> ADP [cytosol] + L-Glutamate [cytosol] + H+ [cytosol] + Phosphate [cytosol]
   Genes: OCCDPDAO_00004 or OCCDPDAO_04440 or OCCDPDAO_04442 or (OCCDPDAO_04440 and OCCDPDAO_04442)
   Rhea 29035, 29036; MetaNetX MNXR100299

59. L glutamate transport via proton symport  reversible
   L-Glutamate [extracellular space] + H+ [extracellular space] -> L-Glutamate [cytosol] + H+ [cytosol]
   Genes: OCCDPDAO_00133 or OCCDPDAO_00450 or OCCDPDAO_01961
   MetaNetX MNXR100300

60. Na+/glutamate symport
   L-Glutamate [extracellular space] + Sodium [extracellular space] -> L-Glutamate [cytosol] + Sodium [cytosol]
   Genes: OCCDPDAO_00133 or OCCDPDAO_00450 or OCCDPDAO_01016
   Rhea 29031, 29032; MetaNetX MNXR100285

61. Glycerol 3 phosphate transport in via proton symport
   Glycerol 3-phosphate [extracellular space] + H+ [extracellular space] -> Glycerol 3-phosphate [cytosol] + H+ [cytosol]
   Genes: OCCDPDAO_02943
   MetaNetX MNXR100309

62. Glycine betaine transport via ABC system
   ATP [cytosol] + Glycine betaine [extracellular space] + H2O [cytosol] -> ADP [cytosol] + Glycine betaine [cytosol] + H+ [cytosol] + Phosphate [cytosol]
   Genes: OCCDPDAO_02296 or OCCDPDAO_02516 or OCCDPDAO_03283 or (OCCDPDAO_04021 and OCCDPDAO_04022) or (OCCDPDAO_04022 and OCCDPDAO_04023)
   Rhea 32783, 32784; MetaNetX MNXR100314

63. Glycine betaine transport via proton symport, reversible
   Glycine betaine [extracellular space] + H+ [extracellular space] -> Glycine betaine [cytosol] + H+ [cytosol]
   Genes: OCCDPDAO_01938 or OCCDPDAO_03849
   MetaNetX MNXR100315

64. Glycerol-3-phosphate : phosphate antiporter
   Glycerol 3-phosphate [extracellular space] + Phosphate [cytosol] -> Glycerol 3-phosphate [cytosol] + Phosphate [extracellular space]
   Genes: OCCDPDAO_01922
   Rhea 29015, 29016; MetaNetX MNXR100321

65. Gly-Cys ABC transporters
   ATP [cytosol] + Gly-Cys [extracellular space] + H2O [cytosol] -> ADP [cytosol] + Gly-Cys [cytosol] + Phosphate [cytosol]
   Genes: OCCDPDAO_05853

66. Dipeptide transport via ABC system gly-gln
   ATP [cytosol] + Gly-Gln [extracellular space] + H2O [cytosol] -> ADP [cytosol] + Gly-Gln [cytosol] + H+ [cytosol] + Phosphate [cytosol]
   Genes: OCCDPDAO_05853

67. Tripeptide transport
   ATP [cytosol] + Glycine-glycine-glutamine tripeptide [extracellular space] + H2O [cytosol] -> ADP [cytosol] + Glycine-glycine-glutamine tripeptide [cytosol] + H+ [cytosol] + Phosphate [cytosol]
   Genes: OCCDPDAO_05853

68. Gly-Leu ABC transporters
   ATP [cytosol] + Gly-Leu [extracellular space] + H2O [cytosol] -> ADP [cytosol] + Gly-Leu [cytosol] + Phosphate [cytosol]
   Genes: OCCDPDAO_05853

69. Dipeptide transport via ABC system gly-met
   ATP [cytosol] + Gly-Met [extracellular space] + H2O [cytosol] -> ADP [cytosol] + Gly-Met [cytosol] + H+ [cytosol] + Phosphate [cytosol]
   Genes: OCCDPDAO_05853

70. Gly-Phe ABC transporters
   ATP [cytosol] + Gly-Phe [extracellular space] + H2O [cytosol] -> ADP [cytosol] + Gly-Phe [cytosol] + Phosphate [cytosol]
   Genes: OCCDPDAO_05853

71. Gly-Try ABC transporters
   ATP [cytosol] + Gly-Tyr [extracellular space] + H2O [cytosol] -> ADP [cytosol] + Gly-Tyr [cytosol] + Phosphate [cytosol]
   Genes: OCCDPDAO_05853

72. GMP transport inout via proton symport
   GMP [extracellular space] + H+ [extracellular space] -> GMP [cytosol] + H+ [cytosol]
   MetaNetX MNXR100385

73. Glutathione transport
   ATP [cytosol] + Reduced glutathione [extracellular space] + H2O [cytosol] -> ADP [cytosol] + Reduced glutathione [cytosol] + H+ [cytosol] + Phosphate [cytosol]
   Genes: OCCDPDAO_04461 or (OCCDPDAO_00004 and OCCDPDAO_04440) or (OCCDPDAO_02195 and OCCDPDAO_04461) or (OCCDPDAO_02946 and OCCDPDAO_04461) or (OCCDPDAO_04440 and OCCDPDAO_04442) or (OCCDPDAO_02195 and OCCDPDAO_02946 and OCCDPDAO_04461)

74. Heme transport via ABC system, EC 3.6.3.41
   ATP [cytosol] + H2O [cytosol] + Protoheme [extracellular space] -> ADP [cytosol] + H+ [cytosol] + Protoheme [cytosol] + Phosphate [cytosol]
   Genes: (OCCDPDAO_01140 and OCCDPDAO_03296) or (OCCDPDAO_03292 and OCCDPDAO_03293 and OCCDPDAO_03296)
   Rhea 19261, 19262; MetaNetX MNXR100597

75. Hexanesulfonate transport via ABC system
   ATP [cytosol] + H2O [cytosol] + Hexanesulfonate [extracellular space] -> ADP [cytosol] + H+ [cytosol] + Hexanesulfonate [cytosol] + Phosphate [cytosol]
   Genes: OCCDPDAO_04486
   MetaNetX MNXR100620

76. L-histidine transport via ABC system, EC 3.6.3.21
   ATP [cytosol] + H2O [cytosol] + L-Histidine [extracellular space] -> ADP [cytosol] + H+ [cytosol] + L-Histidine [cytosol] + Phosphate [cytosol]
   Genes: OCCDPDAO_00004 or OCCDPDAO_04440 or OCCDPDAO_04442
   Rhea 29891, 29892; MetaNetX MNXR100644

77. L histidine reversible transport via proton symport
   H+ [extracellular space] + L-Histidine [extracellular space] -> H+ [cytosol] + L-Histidine [cytosol]
   Genes: OCCDPDAO_02900 or OCCDPDAO_02962
   Rhea 37047, 37048; MetaNetX MNXR100645

78. Hydroxymethl pyrimidine phosphate ABC transport
   4-Amino-5-hydroxymethyl-2-methylpyrimidine [extracellular space] + ATP [cytosol] + H2O [cytosol] -> 4-Amino-5-hydroxymethyl-2-methylpyrimidine [cytosol] + ADP [cytosol] + H+ [cytosol] + Phosphate [cytosol]
   Genes: OCCDPDAO_01606 or OCCDPDAO_02530 or (OCCDPDAO_01605 and OCCDPDAO_01606) or (OCCDPDAO_01605 and OCCDPDAO_02530)

79. Ydroxyphenylacetate transport in via proton symporter
   4-Hydroxyphenylacetate [extracellular space] + H+ [extracellular space] -> 4-Hydroxyphenylacetate [cytosol] + H+ [cytosol]
   MetaNetX MNXR95020

80. Hydroquinone transport inout via proton symport
   H+ [extracellular space] + Hydroquinone [extracellular space] <-> H+ [cytosol] + Hydroquinone [cytosol]
   MetaNetX MNXR100703

81. L-isoleucine transport via ABC system
   ATP [cytosol] + H2O [cytosol] + L-Isoleucine [extracellular space] -> ADP [cytosol] + H+ [cytosol] + L-Isoleucine [cytosol] + Phosphate [cytosol]
   Genes: OCCDPDAO_00004 or OCCDPDAO_04440 or OCCDPDAO_04442 or (OCCDPDAO_03244 and OCCDPDAO_03245 and OCCDPDAO_03246)
   Rhea 29819, 29820; MetaNetX MNXR100821

82. L isoleucine reversible transport via proton symport
   H+ [extracellular space] + L-Isoleucine [extracellular space] -> H+ [cytosol] + L-Isoleucine [cytosol]
   Genes: OCCDPDAO_02914 or OCCDPDAO_03267 or OCCDPDAO_03297
   MetaNetX MNXR100822

83. Inositol transport in via ABC transport
   ATP [cytosol] + H2O [cytosol] + Myo-Inositol [extracellular space] -> ADP [cytosol] + H+ [cytosol] + Myo-Inositol [cytosol] + Phosphate [cytosol]
   Genes: OCCDPDAO_00191
   MetaNetX MNXR100846

84. Inosine transport in via proton symport
   H+ [extracellular space] + Inosine [extracellular space] -> H+ [cytosol] + Inosine [cytosol]
   Genes: OCCDPDAO_04404
   Rhea 29963, 29964; MetaNetX MNXR100850

85. Potassium ABC transporter, EC 3.6.3.10, 3.6.3.12
   ATP [cytosol] + H2O [cytosol] + Potassium [extracellular space] -> ADP [cytosol] + H+ [cytosol] + Potassium [cytosol] + Phosphate [cytosol]
   Genes: OCCDPDAO_04103 and OCCDPDAO_04104 and OCCDPDAO_04105
   Rhea 16777, 16778; MetaNetX MNXR100657

86. Lactose transport via ABC system (import)
   ATP [cytosol] + H2O [cytosol] + Lactose [extracellular space] -> ADP [cytosol] + H+ [cytosol] + Lactose [cytosol] + Phosphate [cytosol]
   Genes: OCCDPDAO_00109 or OCCDPDAO_00110
   MetaNetX MNXR101024

87. Cysteate transport via ABC system
   L-Cysteate [extracellular space] + ATP [cytosol] + H2O [cytosol] -> L-Cysteate [cytosol] + ADP [cytosol] + H+ [cytosol] + Phosphate [cytosol]
   Genes: OCCDPDAO_04486
   MetaNetX MNXR101033

Subsystem: Transport